# Cardiolipin Biosynthesis CL(i-14:0/i-12:0/i-14:0/i-24:0) (SMP0061808, PW062760)

Organism: Homo sapiens
Category: Disease

## Summary
Cardiolipin (CL) is an important component of the inner mitochondrial membrane where it constitutes about 20% of the total lipid composition. It is essential for the optimal function of numerous enzymes that are involved in mitochondrial energy metabolism. (Wikipedia) Cardiolipin biosynthesis occurs mainly in the mitochondria, but there also exists an alternative synthesis route for CDP-diacylglycerol that takes place in the endoplasmic reticulum. This second route may supplement this pathway. All membrane-localized enzymes are coloured dark green in the image. First, dihydroxyacetone phosphate (or glycerone phosphate) from glycolysis is used by the cytosolic enzyme glycerol-3-phosphate dehydrogenase [NAD(+)] to synthesize sn-glycerol 3-phosphate. Second, the mitochondrial outer membrane enzyme glycerol-3-phosphate acyltransferase esterifies an acyl-group to the sn-1 position of sn-glycerol 3-phosphate to form 1-acyl-sn-glycerol 3-phosphate (lysophosphatidic acid or LPA). Third, the enzyme 1-acyl-sn-glycerol-3-phosphate acyltransferase converts LPA into phosphatidic acid (PA or 1,2-diacyl-sn-glycerol 3-phosphate) by esterifying an acyl-group to the sn-2 position of the glycerol backbone. PA is then transferred to the inner mitochondrial membrane to continue cardiolipin synthesis. Fourth, magnesium-dependent phosphatidate cytidylyltransferase catalyzes the conversion of PA into CDP-diacylglycerol. Fifth, CDP-diacylglycerol--glycerol-3-phosphate 3-phosphatidyltransferase synthesizes phosphatidylglycerophosphate (PGP). Sixth, phosphatidylglycerophosphatase and protein-tyrosine phosphatase dephosphorylates PGP to form phosphatidylglycerol (PG). Last, cardiolipin synthase catalyzes the synthesis of cardiolipin by transferring a phosphatidyl group from a second CDP-diacylglycerol to PG. It requires a divalent metal cation cofactor. Newly synthesized cardiolipins undergo remodeling, a process carried out by the enzyme tafazzin. A mutated tafazzin gene disrupts this post-synthetic remodeling and causes Barth syndrome (BTHS), an X-linked human disease (PMID: 16973164). BTHS patients seem to lack acyl specificity and consequently, many potential cardiolipin species can exist (PMID: 16226238).

## Reactions
1. NADH + Dihydroxyacetone phosphate + Hydrogen Ion => NAD + Glycerol 3-phosphate; enzyme: Glycerol-3-phosphate dehydrogenase [NAD(+)], cytoplasmic (GPD1)
2. Isotetradecanoyl-CoA + Glycerol 3-phosphate => Coenzyme A + LPA(i-14:0/0:0); enzyme: Glycerol-3-phosphate acyltransferase 1, mitochondrial (GPAM)
3. LPA(i-14:0/0:0) + Isododecanoyl-CoA => Coenzyme A + PA(i-14:0/i-12:0); enzyme: 1-acyl-sn-glycerol-3-phosphate acyltransferase epsilon (AGPAT5)
4. PA(i-14:0/i-12:0) + Cytidine triphosphate => CDP-DG(i-14:0/i-12:0) + Pyrophosphate; enzyme: Phosphatidate cytidylyltransferase 2 (CDS2); EC 2.7.7.41
5. CDP-DG(i-14:0/i-12:0) + Glycerol 3-phosphate => Cytidine monophosphate + PGP(i-14:0/i-12:0); enzyme: CDP-diacylglycerol--glycerol-3-phosphate 3-phosphatidyltransferase, mitochondrial (PGS1); EC 2.7.8.5
6. Water + PGP(i-14:0/i-12:0) => PG(i-14:0/i-12:0) + Phosphate; enzyme: Phosphatidylglycerophosphatase and protein-tyrosine phosphatase 1 (PTPMT1)
7. PG(i-14:0/i-12:0) + CDP-DG(i-14:0/i-24:0) => Cytidine monophosphate + CL(i-14:0/i-12:0/i-14:0/i-24:0); enzyme: Cardiolipin synthase (CRLS1)

## Linked pathways
Glycolysis via Dihydroxyacetone phosphate

## Proteins
Phosphatidate cytidylyltransferase 2 (CDS2, O95674); Cardiolipin synthase (CRLS1, Q9UJA2); CDP-diacylglycerol--glycerol-3-phosphate 3-phosphatidyltransferase, mitochondrial (PGS1, Q32NB8); Glycerol-3-phosphate acyltransferase 1, mitochondrial (GPAM, Q9HCL2); Glycerol-3-phosphate dehydrogenase [NAD(+)], cytoplasmic (GPD1, P21695); Phosphatidylglycerophosphatase and protein-tyrosine phosphatase 1 (PTPMT1, Q8WUK0); 1-acyl-sn-glycerol-3-phosphate acyltransferase epsilon (AGPAT5, Q9NUQ2)

## Metabolites
CDP-DG(i-14:0/i-12:0); CDP-DG(i-14:0/i-24:0); CL(i-14:0/i-12:0/i-14:0/i-24:0); Coenzyme A; Cytidine monophosphate; Cytidine triphosphate; Dihydroxyacetone phosphate; Glycerol 3-phosphate; Hydrogen Ion; Isododecanoyl-CoA; Isotetradecanoyl-CoA; LPA(i-14:0/0:0); NAD; NADH; PA(i-14:0/i-12:0); PG(i-14:0/i-12:0); PGP(i-14:0/i-12:0); Phosphate; Pyrophosphate; Water

## References
PMID 16678169, PMID 21173190, PMID 22409430, PMID 18238778, PMID 16460752, PMID 24549054, PMID 7772607, PMID 14702039, PMID 17974005